One subsystem of AGORA2 Staphylococcus aureus M1215, a genome-scale metabolic model of Staphylococcus aureus M1215, version 2.01: 6 reactions and 7 genes.

- Acetyl-CoA + L-glutamate → N-acetyl-L-glutamate(2-) + CoA + H+ in the cytosol. N-acetylglutamate synthase (EC 2.3.1.1), encoded by 1158476.3.2013_19_1.peg or 1158476.3.2013_19_1.peg.
- N(2)-acetyl-L-ornithine + H2O ⇌ Acetate + Ornithine in the cytosol. Acetylornithine deacetylase, reversible (EC 3.5.1.14, 3.5.1.16), encoded by 1158476.3.2015.peg or 1158476.3.45_8.peg.
- Carbamoyl phosphate + Ornithine ⇌ L-citrulline + H+ + phosphate in the cytosol. ornithine carbamoyltransferase (EC 2.1.3.3), encoded by 1158476.3.1761_21.peg or 1158476.3.256_21.peg.
- 2-acetamido-5-oxopentanoate + NADP+ + phosphate ⇌ N-acetyl-L-gamma-glutamyl phosphate(3-) + H+ + NADPH in the cytosol. N-acetyl-g-glutamyl-phosphate reductase (EC 1.2.1.38), encoded by 1158476.3.2012.peg.
- L-arginine + H2O → Ornithine + Urea in the cytosol. Arginase (EC 3.5.3.1), encoded by U77_RS11850.
- S-Adenosylmethioninamine + Putrescine → 5-Methylthioadenosine + H+ + Spermidine in the cytosol. Spermidine Synthase (EC 2.5.1.16), no gene assigned.

Subsystem: Urea cycle